A KEGG organism pathway
Organism: Mycobacteroides abscessus ATCC 19977 (Prokaryotes > Bacteria > Actinomycetota > Mycobacteroides)
Genes are placed on KEGG's reference pathway by orthology. The organism may not use every step.

## Reaction sequence 1
1. 5-Phospho-alpha-D-ribose 1-diphosphate <=> 1-(5-Phospho-D-ribosyl)-ATP. 1-(5-Phospho-D-ribosyl)-ATP + Diphosphate <=> ATP + 5-Phospho-alpha-D-ribose 1-diphosphate (R01071, EC 2.4.2.17). Catalysed by ATP phosphoribosyltransferase: MAB_2132.
2. 1-(5-Phospho-D-ribosyl)-ATP => Phosphoribosyl-AMP. 1-(5-Phospho-D-ribosyl)-ATP + H2O <=> Phosphoribosyl-AMP + Diphosphate (R04035, EC 3.6.1.31). Catalysed by phosphoribosyl-ATP pyrophosphohydrolase: MAB_2131.
3. Phosphoribosyl-AMP => 5-(5-Phospho-D-ribosylaminoformimino)-1-(5-phosphoribosyl)-imidazole-4-carboxamide. Phosphoribosyl-AMP + H2O <=> 5-(5-Phospho-D-ribosylaminoformimino)-1-(5-phosphoribosyl)-imidazole-4-carboxamide (R04037, EC 3.5.4.19). Catalysed by phosphoribosyl-AMP cyclohydrolase: MAB_2663c.
4. 5-(5-Phospho-D-ribosylaminoformimino)-1-(5-phosphoribosyl)-imidazole-4-carboxamide <=> N-(5'-Phospho-D-1'-ribulosylformimino)-5-amino-1-(5''-phospho-D-ribosyl)-4-imidazolecarboxamide (R04640, EC 5.3.1.16). Catalysed by phosphoribosyl isomerase A: MAB_2666c.
5. N-(5'-Phospho-D-1'-ribulosylformimino)-5-amino-1-(5''-phospho-D-ribosyl)-4-imidazolecarboxamide => D-erythro-1-(Imidazol-4-yl)glycerol 3-phosphate. N-(5'-Phospho-D-1'-ribulosylformimino)-5-amino-1-(5''-phospho-D-ribosyl)-4-imidazolecarboxamide + L-Glutamine <=> D-erythro-1-(Imidazol-4-yl)glycerol 3-phosphate + 1-(5'-Phosphoribosyl)-5-amino-4-imidazolecarboxamide + L-Glutamate (R04558, EC 4.3.2.10). Catalysed by imidazole glycerol-phosphate synthase subunit HisF: MAB_2664c; imidazole glycerol-phosphate synthase subunit HisH: MAB_2667c.
6. D-erythro-1-(Imidazol-4-yl)glycerol 3-phosphate => 3-(Imidazol-4-yl)-2-oxopropyl phosphate. D-erythro-1-(Imidazol-4-yl)glycerol 3-phosphate <=> 3-(Imidazol-4-yl)-2-oxopropyl phosphate + H2O (R03457, EC 4.2.1.19). Catalysed by imidazoleglycerol-phosphate dehydratase: MAB_2668c.
7. 3-(Imidazol-4-yl)-2-oxopropyl phosphate <=> L-Histidinol phosphate. L-Histidinol phosphate + 2-Oxoglutarate <=> 3-(Imidazol-4-yl)-2-oxopropyl phosphate + L-Glutamate (R03243, EC 2.6.1.9). Catalysed by histidinol-phosphate aminotransferase: MAB_0220c, MAB_1902, MAB_2168, MAB_2669c.
8. L-Histidinol phosphate => L-Histidinol. L-Histidinol phosphate + H2O <=> L-Histidinol + Orthophosphate (R03013, EC 3.1.3.15). Catalysed by histidinol-phosphatase: MAB_3485.
9. L-Histidinol => L-Histidinal. L-Histidinol + NAD+ <=> L-Histidinal + NADH + H+ (R03012, EC 1.1.1.23). Catalysed by histidinol dehydrogenase: MAB_2670c.
10. L-Histidinal => L-Histidine. L-Histidinal + H2O + NAD+ <=> L-Histidine + NADH + H+ (R01163, EC 1.1.1.23). Catalysed by histidinol dehydrogenase: MAB_2670c.

## Reaction sequence 2
1. L-Glutamate + L-Cysteine => gamma-L-Glutamyl-L-cysteine. ATP + L-Glutamate + L-Cysteine <=> ADP + Orthophosphate + gamma-L-Glutamyl-L-cysteine (R00894, EC 6.3.2.2). Catalysed by glutamate---cysteine ligase: MAB_0369.
2. New starting compound: L-Histidine => Hercynine. L-Histidine + 3 S-Adenosyl-L-methionine + H+ <=> Hercynine + 3 S-Adenosyl-L-homocysteine (R01169, EC 2.1.1.44). Catalysed by L-histidine Nalpha-methyltransferase: MAB_0372.
3. gamma-L-Glutamyl-L-cysteine + Hercynine => gamma-L-Glutamyl-S-(hercyn-2-yl)-L-cysteine S-oxide. Hercynine + gamma-L-Glutamyl-L-cysteine + Oxygen <=> gamma-L-Glutamyl-S-(hercyn-2-yl)-L-cysteine S-oxide + H2O (R11013, EC 1.14.99.50). Catalysed by gamma-glutamyl hercynylcysteine S-oxide synthase: MAB_0370.
4. gamma-L-Glutamyl-S-(hercyn-2-yl)-L-cysteine S-oxide => S-(Hercyn-2-yl)-L-cysteine S-oxide. gamma-L-Glutamyl-S-(hercyn-2-yl)-L-cysteine S-oxide + H2O <=> S-(Hercyn-2-yl)-L-cysteine S-oxide + L-Glutamate (R11021, EC 3.5.1.118). Catalysed by gamma-glutamyl hercynylcysteine S-oxide hydrolase: MAB_0371.
5. S-(Hercyn-2-yl)-L-cysteine S-oxide => Ergothioneine. S-(Hercyn-2-yl)-L-cysteine S-oxide + Reduced acceptor <=> Ergothioneine + Pyruvate + Ammonia + Acceptor (R11023, EC 4.4.1.36). Catalysed by hercynylcysteine S-oxide lyase: MAB_0373.

## Further reactions
Imidazole-4-acetaldehyde => Imidazole-4-acetate. Imidazole-4-acetaldehyde + NAD+ + H2O <=> Imidazole-4-acetate + NADH + H+ (R04065, EC 1.2.1.3). Catalysed by aldehyde dehydrogenase (NAD+): MAB_1218, MAB_4484, MAB_4605c.
N-Methylhistamine => Methylimidazole acetaldehyde. N-Methylhistamine + H2O + Oxygen <=> Methylimidazole acetaldehyde + Ammonia + Hydrogen peroxide (R04674, EC 1.4.3.4). Catalysed by monoamine oxidase: MAB_2659.

## Compounds on the reference map, across all species
L-Glutamate; 2-Oxoglutarate; L-Aspartate; 5-Phospho-alpha-D-ribose 1-diphosphate; L-Histidine; Carnosine; Histamine; N-Formimino-L-glutamate; Urocanate; L-Histidinol; N-Formyl-L-aspartate; N-Formyl-L-glutamate; L-Histidinol phosphate; N(pi)-Methyl-L-histidine; beta-Alanyl-N(pi)-methyl-L-histidine; 3-(Imidazol-4-yl)-2-oxopropyl phosphate; L-Histidinal; 1-(5-Phospho-D-ribosyl)-ATP; Phosphoribosyl-AMP; Imidazole-4-acetate; Imidazol-5-yl-pyruvate; N-Formimino-L-aspartate; 4-Imidazolone-5-propanoate; 1-(5-Phosphoribosyl)imidazole-4-acetate; D-erythro-1-(Imidazol-4-yl)glycerol 3-phosphate; 1-(5'-Phosphoribosyl)-5-amino-4-imidazolecarboxamide; 5-(5-Phospho-D-ribosylaminoformimino)-1-(5-phosphoribosyl)-imidazole-4-carboxamide; N-(5'-Phospho-D-1'-ribulosylformimino)-5-amino-1-(5''-phospho-D-ribosyl)-4-imidazolecarboxamide; N-Methylhistamine; Imidazole-4-acetaldehyde; (1-Ribosylimidazole)-4-acetate; 4-Imidazolone-5-acetate; 4-(beta-Acetylaminoethyl)imidazole; Hydantoin-5-propionate; Imidazole lactate; Ergothioneine; Thiourocanic acid; 4-Oxoglutaramate; Hercynine; Methylimidazole acetaldehyde; Methylimidazoleacetic acid; N-Carbamyl-L-glutamate; Isoglutamine; Formylisoglutamine; Dihydrourocanate; S-(Hercyn-2-yl)-L-cysteine S-oxide; gamma-L-Glutamyl-S-(hercyn-2-yl)-L-cysteine S-oxide

The pathway described above: Histidine metabolism - Mycobacteroides abscessus ATCC 19977
KEGG pathway mab00340
Class: Metabolism > Amino acid metabolism

## Modules complete in this genome
Histidine biosynthesis, PRPP => histidine (M00026)
Ergothioneine biosynthesis, bacteria, histidine => ergothioneine (M01062)

## Related pathways
Pentose phosphate pathway; Purine metabolism; Alanine, aspartate and glutamate metabolism
